Bacteroides ovatus SD CMC 3f (cgj-tang/MAMBO_MCMC_run): Fatty acid activation
Organism: Bacteroides ovatus SD CMC 3f
4 reactions and 6 genes.
The model file names no subsystems; reactions are grouped by the subsystem or pathway that their identifiers have in BiGG, VMH, KEGG or MetaCyc, so a group may be only a fragment of its pathway.

1. fatty-acid--CoA ligase (hexadecanoate) (FACOAL160), EC 6.2.1.3
   ATP + CoA + Hexadecanoate (n-C16:0) <=> AMP + Palmitoyl-CoA (n-C16:0CoA) + Diphosphate  (cytosol)
   Genes: (0000000.0.peg.1164 and 0000000.0.peg.3315) or 0000000.0.peg.2041 or 0000000.0.peg.3268 or 0000000.0.peg.333 or 0000000.0.peg.5126

2. fatty-acid--CoA ligase (hexadecenoate) (FACOAL161), EC 3.1.2.14
   ATP + CoA + Hexadecenoate (n-C16:1) <=> AMP + Hexadecenoyl-CoA (n-C16:1CoA) + Diphosphate  (cytosol)
   Genes: (0000000.0.peg.1164 and 0000000.0.peg.3315) or 0000000.0.peg.2041 or 0000000.0.peg.3268 or 0000000.0.peg.333 or 0000000.0.peg.5126

3. fatty-acid--CoA ligase (octadecanoate) (FACOAL180), EC 6.2.1.3
   ATP + CoA + octadecanoate (n-C18:0) <=> AMP + Diphosphate + Stearoyl-CoA (n-C18:0CoA)  (cytosol)
   Genes: (0000000.0.peg.1164 and 0000000.0.peg.3315) or 0000000.0.peg.2041 or 0000000.0.peg.3268 or 0000000.0.peg.333 or 0000000.0.peg.5126

4. fatty-acid--CoA ligase (octadecenoate) (FACOAL181), EC 6.2.1.3
   ATP + CoA + octadecenoate (n-C18:1) <=> AMP + Octadecenoyl-CoA (n-C18:1CoA) + Diphosphate  (cytosol)
   Genes: (0000000.0.peg.1164 and 0000000.0.peg.3315) or 0000000.0.peg.2041 or 0000000.0.peg.3268 or 0000000.0.peg.333 or 0000000.0.peg.5126